One subsystem of EMBL GEMs Ardenticatena maritima 110S, a genome-scale metabolic model of Ardenticatena maritima 110S: 12 reactions and 10 genes.
The model file names no subsystems; reactions are grouped by the subsystem or pathway that their identifiers have in BiGG, VMH, KEGG or MetaCyc, so a group may be only a fragment of its pathway.

reaction | equation | compartment | EC | gene rule | PMID
Formimidoyltransferase cyclodeaminase reversible | 2 H+ + 5forthf c => 5,10-Methenyltetrahydrofolate + Ammonium | cytosol | 4.3.1.4 | - | -
Methenyltetrahydrofolate cyclohydrolase | H2O + 5,10-Methenyltetrahydrofolate <=> 10-Formyltetrahydrofolate + H+ | cytosol | 3.5.4.9 | WP_054492729.1 or WP_054493240.1 or WP_054493646.1 | -
Methylenetetrahydrofolate dehydrogenase (NADP) | 5,10-Methylenetetrahydrofolate + Nicotinamide adenine dinucleotide phosphate <=> 5,10-Methenyltetrahydrofolate + Nicotinamide adenine dinucleotide phosphate - reduced | cytosol | 1.5.1.5 | WP_054492729.1 or WP_054493646.1 | -
Tetrahydrofolate aminomethyltransferase | H2O + 5,10-Methenyltetrahydrofolate => 5-Formyltetrahydrofolate + H+ | cytosol | 2.1.2.10 | WP_082374353.1 | -
5-Formyltetrahydrofolate | 5-Formyltetrahydrofolate + L-Glutamate + H+ => 5,6,7,8-Tetrahydrofolate + N-Formyl-L-glutamate | cytosol | 2.1.2.5 | WP_054493037.1 | -
Formate-tetrahydrofolate ligase | ATP + Formate + 5,6,7,8-Tetrahydrofolate => 10-Formyltetrahydrofolate + ADP + Phosphate | cytosol | 6.3.4.3 | WP_054492729.1 or WP_054493646.1 | -
Formimidoyltransferase cyclodeaminase | L-Glutamate + 5forthf c <=> H+ + 5,6,7,8-Tetrahydrofolate + N-Formimidoyl-L-glutamate | cytosol | 4.3.1.4 | WP_054493037.1 | -
Glycine Cleavage System | Glycine + Nicotinamide adenine dinucleotide + 5,6,7,8-Tetrahydrofolate => CO2 + 5,10-Methylenetetrahydrofolate + Nicotinamide adenine dinucleotide - reduced + Ammonium | cytosol | 2.1.2.10 | WP_054492107.1 | -
5 10 methylenetetrahydrofolatereductase  NADPH | 2 H+ + 5,10-Methylenetetrahydrofolate + Nicotinamide adenine dinucleotide phosphate - reduced => 5-Methyltetrahydrofolate + Nicotinamide adenine dinucleotide phosphate | cytosol | 1.5.1.20 | WP_054494384.1 | -
Glycolaldehyde dehydrogenase | Glycolaldehyde + H2O + Nicotinamide adenine dinucleotide => Glycolate + 2 H+ + Nicotinamide adenine dinucleotide - reduced | cytosol | 1.2.1.21 | WP_054494230.1 | -
2-amino-4-hydroxy-6-hydroxymethyldihydropteridine diphosphokinase | ATP + 2 Amino 4 hydroxy 6 hydroxymethyl 7 8 dihydropteridine => AMP + H+ + 2 Amino 4 hydroxy 6 hydroxymethyl 7 8 dihydropteridine diphosphate | cytosol | - | WP_054493502.1 | -
Dihydropteroate synthase | 4-Aminobenzoate + 2 Amino 4 hydroxy 6 hydroxymethyl 7 8 dihydropteridine diphosphate => Dihydropteroate + Diphosphate | cytosol | 2.5.1.15 | WP_054493311.1 | -

Genes: WP_054493311.1, WP_054492729.1, WP_054493646.1, WP_054494230.1, WP_054493037.1, WP_054492107.1, WP_054493502.1, WP_054493240.1, WP_054494384.1, WP_082374353.1

Subsystem: Folate Metabolism